Cardiolipin Biosynthesis CL(a-13:0/i-21:0/18:2(9Z,11Z)/a-21:0) (SMP0048159, PW049065)

Organism: Homo sapiens
Category: Disease

Description
Cardiolipin (CL) is an important component of the inner mitochondrial membrane where it constitutes about 20% of the total lipid composition. It is essential for the optimal function of numerous enzymes that are involved in mitochondrial energy metabolism. (Wikipedia) Cardiolipin biosynthesis occurs mainly in the mitochondria, but there also exists an alternative synthesis route for CDP-diacylglycerol that takes place in the endoplasmic reticulum. This second route may supplement this pathway. All membrane-localized enzymes are coloured dark green in the image. First, dihydroxyacetone phosphate (or glycerone phosphate) from glycolysis is used by the cytosolic enzyme glycerol-3-phosphate dehydrogenase [NAD(+)] to synthesize sn-glycerol 3-phosphate. Second, the mitochondrial outer membrane enzyme glycerol-3-phosphate acyltransferase esterifies an acyl-group to the sn-1 position of sn-glycerol 3-phosphate to form 1-acyl-sn-glycerol 3-phosphate (lysophosphatidic acid or LPA). Third, the enzyme 1-acyl-sn-glycerol-3-phosphate acyltransferase converts LPA into phosphatidic acid (PA or 1,2-diacyl-sn-glycerol 3-phosphate) by esterifying an acyl-group to the sn-2 position of the glycerol backbone. PA is then transferred to the inner mitochondrial membrane to continue cardiolipin synthesis. Fourth, magnesium-dependent phosphatidate cytidylyltransferase catalyzes the conversion of PA into CDP-diacylglycerol. Fifth, CDP-diacylglycerol--glycerol-3-phosphate 3-phosphatidyltransferase synthesizes phosphatidylglycerophosphate (PGP). Sixth, phosphatidylglycerophosphatase and protein-tyrosine phosphatase dephosphorylates PGP to form phosphatidylglycerol (PG). Last, cardiolipin synthase catalyzes the synthesis of cardiolipin by transferring a phosphatidyl group from a second CDP-diacylglycerol to PG. It requires a divalent metal cation cofactor. Newly synthesized cardiolipins undergo remodeling, a process carried out by the enzyme tafazzin. A mutated tafazzin gene disrupts this post-synthetic remodeling and causes Barth syndrome (BTHS), an X-linked human disease (PMID: 16973164). BTHS patients seem to lack acyl specificity and consequently, many potential cardiolipin species can exist (PMID: 16226238).

Steps
1. NADH + Dihydroxyacetone phosphate + Hydrogen Ion => NAD + Glycerol 3-phosphate; catalyst: Glycerol-3-phosphate dehydrogenase [NAD(+)], cytoplasmic (GPD1)
2. Anteisotridecanoyl-CoA + Glycerol 3-phosphate => Coenzyme A + LPA(a-13:0/0:0); catalyst: Glycerol-3-phosphate acyltransferase 1, mitochondrial (GPAM)
3. Isoheneicosanoyl-CoA + LPA(a-13:0/0:0) => Coenzyme A + PA(a-13:0/i-21:0); catalyst: 1-acyl-sn-glycerol-3-phosphate acyltransferase epsilon (AGPAT5)
4. Cytidine triphosphate + PA(a-13:0/i-21:0) => CDP-DG(a-13:0/i-21:0) + Pyrophosphate; catalyst: Phosphatidate cytidylyltransferase 2 (CDS2); EC 2.7.7.41
5. CDP-DG(a-13:0/i-21:0) + Glycerol 3-phosphate => Cytidine monophosphate + PGP(a-13:0/i-21:0); catalyst: CDP-diacylglycerol--glycerol-3-phosphate 3-phosphatidyltransferase, mitochondrial (PGS1); EC 2.7.8.5
6. PGP(a-13:0/i-21:0) + Water => PG(a-13:0/i-21:0) + Phosphate; catalyst: Phosphatidylglycerophosphatase and protein-tyrosine phosphatase 1 (PTPMT1)
7. PG(a-13:0/i-21:0) + CDP-DG(18:2(9Z,11Z)/a-21:0) => Cytidine monophosphate + CL(a-13:0/i-21:0/18:2(9Z,11Z)/a-21:0); catalyst: Cardiolipin synthase (CRLS1)

Linked pathways
Glycolysis via Dihydroxyacetone phosphate

Proteins
Phosphatidate cytidylyltransferase 2 (CDS2, O95674); Cardiolipin synthase (CRLS1, Q9UJA2); CDP-diacylglycerol--glycerol-3-phosphate 3-phosphatidyltransferase, mitochondrial (PGS1, Q32NB8); Glycerol-3-phosphate acyltransferase 1, mitochondrial (GPAM, Q9HCL2); Glycerol-3-phosphate dehydrogenase [NAD(+)], cytoplasmic (GPD1, P21695); Phosphatidylglycerophosphatase and protein-tyrosine phosphatase 1 (PTPMT1, Q8WUK0); 1-acyl-sn-glycerol-3-phosphate acyltransferase epsilon (AGPAT5, Q9NUQ2)

Metabolites
Anteisotridecanoyl-CoA; CDP-DG(18:2(9Z,11Z)/a-21:0); CDP-DG(a-13:0/i-21:0); CL(a-13:0/i-21:0/18:2(9Z,11Z)/a-21:0); Coenzyme A; Cytidine monophosphate; Cytidine triphosphate; Dihydroxyacetone phosphate; Glycerol 3-phosphate; Hydrogen Ion; Isoheneicosanoyl-CoA; LPA(a-13:0/0:0); NAD; NADH; PA(a-13:0/i-21:0); PG(a-13:0/i-21:0); PGP(a-13:0/i-21:0); Phosphate; Pyrophosphate; Water

References
PMID 16678169, PMID 21173190, PMID 22409430, PMID 18238778, PMID 16460752, PMID 24549054, PMID 7772607, PMID 14702039, PMID 17974005